Path2Models BMID000000142227: Tryptophan metabolism
Organism: Salmonella enterica subsp. enterica serovar Javiana str. CFSAN001992
8 reactions and 9 genes.
The model assigns no subsystems; reactions are grouped by the KEGG pathway of their KEGG reaction, so a group may be only a fragment of its pathway. Arrows are two-way because the pipeline did not curate directions.

- H2O + crotonoyl-CoA(4-) <-> (S)-3-hydroxybutanoyl-CoA(4-) in the intracellular. (S)-3-Hydroxybutanoyl-CoA hydro-lyase (EC 4.2.1.-, 4.2.1.116, 4.2.1.17, 4.2.1.55), encoded by CFSAN001992_13770 or CFSAN001992_21645.
- H(+) + NADH(2-) + acetoacetyl-CoA(4-) <-> (S)-3-hydroxybutanoyl-CoA(4-) + NAD(+) in the intracellular. (S)-3-Hydroxybutanoyl-CoA:NAD+ oxidoreductase (EC 1.1.1.157, 1.1.1.211, 1.1.1.35), encoded by CFSAN001992_13770 or CFSAN001992_21645.
- CoA + 2-oxoadipate(2-) + NAD(+) <-> NADH(2-) + CO(2) + glutaryl-CoA(5-) in the intracellular. 2-oxoadipate dehydrogenase complex (EC 1.2.1.52, 1.2.4.2, 1.8.1.4, 2.3.1.61), encoded by CFSAN001992_07710.
- H(+) + 3-(indol-3-yl)pyruvate <-> CO(2) + indole-3-acetaldehyde in the intracellular. 3-(indol-3-yl)pyruvate carboxy-lyase [(2-indol-3-yl)acetaldehyde-forming] (EC 4.1.1.43, 4.1.1.74), encoded by CFSAN001992_21525.
- CoA + acetoacetyl-CoA(4-) <-> 2 acetyl-CoA(4-) in the intracellular. Acetyl-CoA:acetyl-CoA C-acetyltransferase (EC 2.3.1.16, 2.3.1.9), encoded by CFSAN001992_18475.
- 2 H(+) + 2 hydrogen peroxide + 2 superoxide + Cinnavalininate <-> 2 3-hydroxyanthranilate + 4 dioxygen in the intracellular. R02670 (EC 1.11.1.21, 1.11.1.6), encoded by CFSAN001992_05005 or CFSAN001992_13150.
- H2O + quinolinate(2-) <-> cis,cis-2-amino-3-(3-oxoprop-1-enyl)but-2-enedioate in the intracellular. R04293, no gene assigned.
- 2-oxoglutarate + L-tryptophan zwitterion <-> 3-(indol-3-yl)pyruvate + L-glutamate in the intracellular. L-Tryptophan:2-oxoglutarate aminotransferase (EC 2.6.1.27), encoded by MetaCyc_GH9O_2512_MONOMER or MetaCyc_GH9O_5222_MONOMER.